A KEGG organism pathway
Organism: Saccharolobus sp. E5-1-F (Prokaryotes > Archaea > Thermoproteota > Saccharolobus)
The steps and any description are KEGG's general ones. This genome's genes are matched to them by orthology.

Reactions
  1D-myo-Inositol 3-phosphate => myo-Inositol. 1D-myo-Inositol 3-phosphate + H2O <=> myo-Inositol + Orthophosphate (R01187, EC 3.1.3.25). Catalysed by myo-inositol-1(or 4)-monophosphatase: GFS03_02595.
  Inositol 1-phosphate => myo-Inositol. Inositol 1-phosphate + H2O <=> myo-Inositol + Orthophosphate (R01185, EC 3.1.3.25). Catalysed by myo-inositol-1(or 4)-monophosphatase: GFS03_02595.
  3-Oxopropanoate => Acetyl-CoA. 3-Oxopropanoate + CoA + NAD+ <=> Acetyl-CoA + CO2 + NADH + H+ (R00705, EC 1.2.1.18, 1.2.1.27). Catalysed by malonate-semialdehyde dehydrogenase (acetylating) / methylmalonate-semialdehyde dehydrogenase: mmsA (GFS03_03480).
  3-Oxopropanoate => Acetyl-CoA. 3-Oxopropanoate + CoA + NADP+ <=> Acetyl-CoA + CO2 + NADPH + H+ (R00706, EC 1.2.1.18). Catalysed by malonate-semialdehyde dehydrogenase (acetylating) / methylmalonate-semialdehyde dehydrogenase: mmsA.
  Glycerone phosphate => D-Glyceraldehyde 3-phosphate. D-Glyceraldehyde 3-phosphate <=> Glycerone phosphate (R01015, EC 5.3.1.1). Catalysed by triosephosphate isomerase (TIM): tpiA (GFS03_01110).
  myo-Inositol 4-phosphate => myo-Inositol. myo-Inositol 4-phosphate + H2O <=> myo-Inositol + Orthophosphate (R01186, EC 3.1.3.25). Catalysed by myo-inositol-1(or 4)-monophosphatase: GFS03_02595.
  D-Glucose 6-phosphate <=> 1D-myo-Inositol 3-phosphate (R07324, EC 5.5.1.4). Catalysed by myo-inositol-1-phosphate synthase: GFS03_07460, GFS03_09930.

Name of this pathway: Inositol phosphate metabolism - Saccharolobus sp. E5-1-F
KEGG pathway sule00562
Class: Metabolism > Carbohydrate metabolism
